A KEGG organism pathway
Organism: Pomacea canaliculata (golden apple snail) (Eukaryotes > Animals > other Protostomes > Mollusks)
Projected from a reference pathway through KEGG orthologs, so not all of it need apply to this organism.

## Reaction sequence 1
1) beta-D-Glucose 6-phosphate <=> D-Glucono-1,5-lactone 6-phosphate. beta-D-Glucose 6-phosphate + NADP+ <=> D-Glucono-1,5-lactone 6-phosphate + NADPH + H+ (R02736, EC 1.1.1.363, 1.1.1.49). Catalysed by glucose-6-phosphate 1-dehydrogenase: 112571838. Alternatively: beta-D-Glucose 6-phosphate + NAD+ <=> D-Glucono-1,5-lactone 6-phosphate + NADH + H+ (R10907, EC 1.1.1.363). Catalysed by glucose-6-phosphate 1-dehydrogenase: 112571838.
2) D-Glucono-1,5-lactone 6-phosphate <=> 6-Phospho-D-gluconate. D-Glucono-1,5-lactone 6-phosphate + H2O <=> 6-Phospho-D-gluconate (R02035, EC 3.1.1.31). Catalysed by 6-phosphogluconolactonase: 112576005.
3) 6-Phospho-D-gluconate <=> D-Ribulose 5-phosphate. 6-Phospho-D-gluconate + NADP+ <=> D-Ribulose 5-phosphate + CO2 + NADPH + H+ (R01528, EC 1.1.1.44). Catalysed by 6-phosphogluconate dehydrogenase: 112556079. Alternatively: 6-Phospho-D-gluconate + NAD+ <=> D-Ribulose 5-phosphate + CO2 + NADH + H+ (R10221, EC 1.1.1.343). Catalysed by 6-phosphogluconate dehydrogenase: 112556079.
4) D-Ribulose 5-phosphate <=> D-Xylulose 5-phosphate (R01529, EC 5.1.3.1). Catalysed by ribulose-phosphate 3-epimerase: 112557672.
5) From the product of step 3: D-Ribulose 5-phosphate <=> D-Ribose 5-phosphate. D-Ribose 5-phosphate <=> D-Ribulose 5-phosphate (R01056, EC 5.3.1.6). Catalysed by ribose 5-phosphate isomerase A: 112558132.
6) D-Ribose 5-phosphate + D-Xylulose 5-phosphate <=> Sedoheptulose 7-phosphate + D-Glyceraldehyde 3-phosphate. Sedoheptulose 7-phosphate + D-Glyceraldehyde 3-phosphate <=> D-Ribose 5-phosphate + D-Xylulose 5-phosphate (R01641, EC 2.2.1.1). Catalysed by transketolase: 112571713.
7) Sedoheptulose 7-phosphate + D-Glyceraldehyde 3-phosphate <=> D-Erythrose 4-phosphate + D-Fructose 6-phosphate (R08575, EC 2.2.1.2). Catalysed by transaldolase: 112565526.
8) D-Erythrose 4-phosphate + D-Xylulose 5-phosphate <=> D-Fructose 6-phosphate + D-Glyceraldehyde 3-phosphate. D-Fructose 6-phosphate + D-Glyceraldehyde 3-phosphate <=> D-Erythrose 4-phosphate + D-Xylulose 5-phosphate (R01067, EC 2.2.1.1). Catalysed by transketolase: 112571713.
9) D-Fructose 6-phosphate <=> alpha-D-Glucose 6-phosphate. alpha-D-Glucose 6-phosphate <=> D-Fructose 6-phosphate (R13199, EC 5.3.1.9). Catalysed by glucose-6-phosphate isomerase: 112576813.
10) alpha-D-Glucose 6-phosphate <=> beta-D-Glucose 6-phosphate (R02739, EC 5.1.3.15, 5.3.1.9). Catalysed by glucose-6-phosphate 1-epimerase: 112554619; glucose-6-phosphate isomerase: 112576813.

## Reaction sequence 2 (genes listed for only part of it)
1) CO2 + D-Ribulose 1,5-bisphosphate <=> 3-Phospho-D-glycerate. Reaction R00024. No gene is listed for this step.
2) 3-Phospho-D-glycerate <=> 3-Phospho-D-glyceroyl phosphate. ATP + 3-Phospho-D-glycerate <=> ADP + 3-Phospho-D-glyceroyl phosphate (R01512, EC 2.7.2.3). Catalysed by phosphoglycerate kinase: 112560053.
3) 3-Phospho-D-glyceroyl phosphate <=> D-Glyceraldehyde 3-phosphate. D-Glyceraldehyde 3-phosphate + Orthophosphate + NAD+ <=> 3-Phospho-D-glyceroyl phosphate + NADH + H+ (R01061, EC 1.2.1.12). Catalysed by glyceraldehyde 3-phosphate dehydrogenase (phosphorylating): 112556988.
4) D-Glyceraldehyde 3-phosphate <=> Glycerone phosphate (R01015, EC 5.3.1.1). Catalysed by triosephosphate isomerase (TIM): 112557278.
5) D-Glyceraldehyde 3-phosphate + Glycerone phosphate <=> D-Fructose 1,6-bisphosphate. D-Fructose 1,6-bisphosphate <=> Glycerone phosphate + D-Glyceraldehyde 3-phosphate (R01068, EC 4.1.2.13). Catalysed by fructose-bisphosphate aldolase, class I: 112561943, 112561944.
6) D-Fructose 1,6-bisphosphate <=> D-Fructose 6-phosphate. D-Fructose 1,6-bisphosphate + H2O <=> D-Fructose 6-phosphate + Orthophosphate (R00762, EC 3.1.3.11). Catalysed by fructose-1,6-bisphosphatase I: 112553250.
7) D-Fructose 6-phosphate + D-Glyceraldehyde 3-phosphate <=> D-Erythrose 4-phosphate + D-Xylulose 5-phosphate. Reaction R01067 (112571713), as in step 8 of reaction sequence 1.
8) D-Erythrose 4-phosphate + Glycerone phosphate <=> Sedoheptulose 1,7-bisphosphate. Sedoheptulose 1,7-bisphosphate <=> Glycerone phosphate + D-Erythrose 4-phosphate (R01829, EC 4.1.2.13). Catalysed by fructose-bisphosphate aldolase, class I: 112561943, 112561944.
9) From the product of step 7: D-Erythrose 4-phosphate + D-Fructose 6-phosphate <=> Sedoheptulose 7-phosphate + D-Glyceraldehyde 3-phosphate. Reaction R08575 (112565526), as in step 7 of reaction sequence 1.
10) From the product of step 8: Sedoheptulose 1,7-bisphosphate <=> Sedoheptulose 7-phosphate. Reaction R01845. No gene is listed for this step.
11) Sedoheptulose 7-phosphate + D-Glyceraldehyde 3-phosphate <=> D-Ribose 5-phosphate + D-Xylulose 5-phosphate. Reaction R01641 (112571713), as in step 6 of reaction sequence 1.
12) D-Ribose 5-phosphate <=> D-Ribulose 5-phosphate. Reaction R01056 (112558132), as in step 5 of reaction sequence 1.
13) From the product of step 11: D-Xylulose 5-phosphate <=> D-Ribulose 5-phosphate. Reaction R01529 (112557672), as in step 4 of reaction sequence 1.
14) D-Ribulose 5-phosphate <=> D-Ribulose 1,5-bisphosphate. Reaction R01523. No gene is listed for this step.

## Further reactions
* Acetyl-CoA <=> Malonyl-CoA. ATP + Acetyl-CoA + HCO3- <=> ADP + Orthophosphate + Malonyl-CoA (R00742, EC 6.4.1.2). Catalysed by acetyl-CoA carboxylase / biotin carboxylase 1: 112565543.
* 3-Hydroxypropionyl-CoA <=> Propenoyl-CoA. 3-Hydroxypropionyl-CoA <=> Propenoyl-CoA + H2O (R03045, EC 4.2.1.17). Catalysed by enoyl-CoA hydratase: 112570641; enoyl-CoA hydratase / 3-hydroxyacyl-CoA dehydrogenase / 3,2-trans-enoyl-CoA isomerase: 112564830; enoyl-CoA hydratase / long-chain 3-hydroxyacyl-CoA dehydrogenase: 112574360.
* Propanoyl-CoA <=> (S)-Methylmalonyl-CoA. ATP + Propanoyl-CoA + HCO3- <=> ADP + Orthophosphate + (S)-Methylmalonyl-CoA (R01859, EC 6.4.1.3). Catalysed by propionyl-CoA carboxylase alpha subunit: 112555901; propionyl-CoA carboxylase beta subunit: 112561953.
* (S)-Methylmalonyl-CoA <=> (R)-Methylmalonyl-CoA. (R)-Methylmalonyl-CoA <=> (S)-Methylmalonyl-CoA (R02765, EC 5.1.99.1). Catalysed by methylmalonyl-CoA/ethylmalonyl-CoA epimerase: 112554595.
* (R)-Methylmalonyl-CoA <=> Succinyl-CoA (R00833, EC 5.4.99.2). Catalysed by methylmalonyl-CoA mutase: 112564150.
* Succinate <=> Fumarate. Quinone + Succinate <=> Hydroquinone + Fumarate (R02164, EC 1.3.5.1). Catalysed by succinate dehydrogenase (ubiquinone) flavoprotein subunit: 112562911; succinate dehydrogenase (ubiquinone) iron-sulfur subunit: 112557127; succinate dehydrogenase (ubiquinone) cytochrome b560 subunit: 112568146; succinate dehydrogenase (ubiquinone) membrane anchor subunit: 112565124.
* Fumarate <=> (S)-Malate. (S)-Malate <=> Fumarate + H2O (R01082, EC 4.2.1.2). Catalysed by fumarate hydratase, class I: 112556512; fumarate hydratase, class II: 112570839.
* Crotonoyl-CoA <=> (S)-3-Hydroxybutanoyl-CoA. (S)-3-Hydroxybutanoyl-CoA <=> Crotonoyl-CoA + H2O (R03026, EC 4.2.1.17). Catalysed by enoyl-CoA hydratase: 112570641; enoyl-CoA hydratase / 3-hydroxyacyl-CoA dehydrogenase / 3,2-trans-enoyl-CoA isomerase: 112564830; enoyl-CoA hydratase / long-chain 3-hydroxyacyl-CoA dehydrogenase: 112574360.
* (S)-3-Hydroxybutanoyl-CoA <=> Acetoacetyl-CoA. (S)-3-Hydroxybutanoyl-CoA + NAD+ <=> Acetoacetyl-CoA + NADH + H+ (R01975, EC 1.1.1.35). Catalysed by 3-hydroxyacyl-CoA dehydrogenase: 112569773; enoyl-CoA hydratase / 3-hydroxyacyl-CoA dehydrogenase / 3,2-trans-enoyl-CoA isomerase: 112564830.
* Acetoacetyl-CoA <=> Acetyl-CoA. 2 Acetyl-CoA <=> CoA + Acetoacetyl-CoA (R00238, EC 2.3.1.9). Catalysed by acetyl-CoA C-acetyltransferase: 112565763, 112566180.
* Pyruvate <=> Oxaloacetate. ATP + Pyruvate + HCO3- <=> ADP + Orthophosphate + Oxaloacetate (R00344, EC 6.4.1.1). Catalysed by pyruvate carboxylase: 112570091.
* Oxaloacetate <=> (S)-Malate. (S)-Malate + NAD+ <=> Oxaloacetate + NADH + H+ (R00342, EC 1.1.1.37). Catalysed by malate dehydrogenase: 112570511; malate dehydrogenase: 112561063.
* 2-Oxoglutarate <=> Isocitrate. Isocitrate + NADP+ <=> 2-Oxoglutarate + CO2 + NADPH + H+ (R00267, EC 1.1.1.42). Catalysed by isocitrate dehydrogenase: 112559489, 112561231.
* Isocitrate <=> cis-Aconitate. Isocitrate <=> cis-Aconitate + H2O (R01900, EC 4.2.1.3). Catalysed by aconitate hydratase: 112556275, 112563301.
* cis-Aconitate <=> Citrate. Citrate <=> cis-Aconitate + H2O (R01325, EC 4.2.1.3). Catalysed by aconitate hydratase: 112556275, 112563301.
* Citrate <=> Acetyl-CoA. ATP + Citrate + CoA <=> ADP + Orthophosphate + Acetyl-CoA + Oxaloacetate (R00352, EC 2.3.3.8). Catalysed by ATP citrate (pro-S)-lyase: 112564404.
* (2S)-Ethylmalonyl-CoA <=> (2R)-Ethylmalonyl-CoA (R09979, EC 5.1.99.1). Catalysed by methylmalonyl-CoA/ethylmalonyl-CoA epimerase: 112554595.
* Oxaloacetate + Acetyl-CoA <=> Citrate. Citrate + CoA <=> Acetyl-CoA + H2O + Oxaloacetate (R00351, EC 2.3.3.1). Catalysed by citrate synthase: 112565360.
* Isocitrate <=> Oxalosuccinate. Isocitrate + NADP+ <=> Oxalosuccinate + NADPH + H+ (R01899, EC 1.1.1.42). Catalysed by isocitrate dehydrogenase: 112559489, 112561231.
* Oxalosuccinate <=> 2-Oxoglutarate. Oxalosuccinate <=> 2-Oxoglutarate + CO2 (R00268, EC 1.1.1.42). Catalysed by isocitrate dehydrogenase: 112559489, 112561231.
* 2-Oxoglutarate <=> L-Glutamate. L-Glutamate + NADP+ + H2O <=> 2-Oxoglutarate + Ammonia + NADPH + H+ (R00248, EC 1.4.1.3). Catalysed by glutamate dehydrogenase (NAD(P)+): 112562857.
* Glutaryl-CoA <=> Crotonoyl-CoA. Glutaryl-CoA + Electron-transferring flavoprotein <=> Crotonoyl-CoA + Reduced electron-transferring flavoprotein + CO2 (R02488, EC 1.3.8.6). Catalysed by glutaryl-CoA dehydrogenase: 112573850.
* L-2-Aminoadipate <=> 2-Oxoadipate. L-2-Aminoadipate + 2-Oxoglutarate <=> 2-Oxoadipate + L-Glutamate (R01939, EC 2.6.1.39). Catalysed by kynurenine/2-aminoadipate aminotransferase: 112573243, 112574088.
* Glycine <=> L-Serine. 5,10-Methylenetetrahydrofolate + Glycine + H2O <=> Tetrahydrofolate + L-Serine (R00945, EC 2.1.2.1). Catalysed by glycine hydroxymethyltransferase: 112556100, 112562548.
* L-Serine <=> Hydroxypyruvate. L-Serine + Glyoxylate <=> Hydroxypyruvate + Glycine (R00588, EC 2.6.1.45). Catalysed by alanine-glyoxylate transaminase / serine-glyoxylate transaminase / serine-pyruvate transaminase: 112555075.
* Hydroxypyruvate <=> D-Glycerate. D-Glycerate + NAD+ <=> Hydroxypyruvate + NADH + H+ (R01388, EC 1.1.1.81). Catalysed by glyoxylate/hydroxypyruvate reductase: 112556418, 112556481, 112556482, 112556959, 112557523, 112559441, 112567491.
* D-Glycerate <=> 2-Phospho-D-glycerate. D-Glycerate + ATP <=> 2-Phospho-D-glycerate + ADP (R08572, EC 2.7.1.165). Catalysed by glycerate 2-kinase: 112571608, 112571609.
* 2-Phospho-D-glycerate <=> Phosphoenolpyruvate. 2-Phospho-D-glycerate <=> Phosphoenolpyruvate + H2O (R00658, EC 4.2.1.11). Catalysed by enolase 1/2/3: 112557444.
* 5-Carboxy-2-pentenoyl-CoA <=> (3S)-3-Hydroxyadipyl-CoA. 5-Carboxy-2-pentenoyl-CoA + H2O <=> (3S)-3-Hydroxyadipyl-CoA (R06942, EC 4.2.1.17). Catalysed by enoyl-CoA hydratase: 112570641; enoyl-CoA hydratase / 3-hydroxyacyl-CoA dehydrogenase / 3,2-trans-enoyl-CoA isomerase: 112564830; enoyl-CoA hydratase / long-chain 3-hydroxyacyl-CoA dehydrogenase: 112574360.
* (3S)-3-Hydroxyadipyl-CoA <=> 3-Oxoadipyl-CoA. (3S)-3-Hydroxyadipyl-CoA + NAD+ <=> 3-Oxoadipyl-CoA + NADH + H+ (R06941, EC 1.1.1.35). Catalysed by 3-hydroxyacyl-CoA dehydrogenase: 112569773; enoyl-CoA hydratase / 3-hydroxyacyl-CoA dehydrogenase / 3,2-trans-enoyl-CoA isomerase: 112564830.
* Oxaloacetate <=> L-Aspartate. L-Aspartate + 2-Oxoglutarate <=> Oxaloacetate + L-Glutamate (R00355, EC 2.6.1.1). Catalysed by aspartate aminotransferase, cytoplasmic: 112564342; aspartate aminotransferase, mitochondrial: 112577058.
* Pyruvate <=> L-Alanine. L-Alanine + 2-Oxoglutarate <=> Pyruvate + L-Glutamate (R00258, EC 2.6.1.2). Catalysed by alanine transaminase: 112571807, 112577063.
* Acetate <=> Acetyl-CoA. ATP + Acetate + CoA <=> AMP + Diphosphate + Acetyl-CoA (R00235, EC 6.2.1.1). Catalysed by acetyl-CoA synthetase: 112573112.
* Formate + Tetrahydrofolate <=> 10-Formyltetrahydrofolate. Tetrahydrofolate + Formate + ATP <=> ADP + Orthophosphate + 10-Formyltetrahydrofolate (R00943, EC 6.3.4.3). Catalysed by methylenetetrahydrofolate dehydrogenase (NADP+) / methenyltetrahydrofolate cyclohydrolase / formyltetrahydrofolate synthetase: 112570838.
* 10-Formyltetrahydrofolate <=> 5,10-Methenyltetrahydrofolate. 5,10-Methenyltetrahydrofolate + H2O <=> 10-Formyltetrahydrofolate + H+ (R01655, EC 3.5.4.9). Catalysed by methylenetetrahydrofolate dehydrogenase (NADP+) / methenyltetrahydrofolate cyclohydrolase / formyltetrahydrofolate synthetase: 112570838.
* 5,10-Methenyltetrahydrofolate <=> 5,10-Methylenetetrahydrofolate. 5,10-Methylenetetrahydrofolate + NADP+ <=> 5,10-Methenyltetrahydrofolate + NADPH (R01220, EC 1.5.1.5). Catalysed by methylenetetrahydrofolate dehydrogenase (NADP+) / methenyltetrahydrofolate cyclohydrolase / formyltetrahydrofolate synthetase: 112570838.
* (2R)-3-Sulfolactate <=> 3-Sulfopyruvate. (2R)-3-Sulfolactate + NAD+ <=> 3-Sulfopyruvate + NADH + H+ (R07136, EC 1.1.1.37). Catalysed by malate dehydrogenase: 112570511; malate dehydrogenase: 112561063.
* 3-Oxopropanoate <=> Acetyl-CoA. 3-Oxopropanoate + CoA + NAD+ <=> Acetyl-CoA + CO2 + NADH + H+ (R00705, EC 1.2.1.18, 1.2.1.27). Catalysed by malonate-semialdehyde dehydrogenase (acetylating) / methylmalonate-semialdehyde dehydrogenase: 112569739.
* 3-Oxopropanoate <=> Acetyl-CoA. 3-Oxopropanoate + CoA + NADP+ <=> Acetyl-CoA + CO2 + NADPH + H+ (R00706, EC 1.2.1.18). Catalysed by malonate-semialdehyde dehydrogenase (acetylating) / methylmalonate-semialdehyde dehydrogenase: 112569739.
* Glycerone <=> Glycerone phosphate. ATP + Glycerone <=> ADP + Glycerone phosphate (R01011, EC 2.7.1.29). Catalysed by triose/dihydroxyacetone kinase / FAD-AMP lyase (cyclizing): 112571225.
* D-Fructose 6-phosphate <=> D-Fructose 1,6-bisphosphate. ATP + D-Fructose 6-phosphate <=> ADP + D-Fructose 1,6-bisphosphate (R00756, EC 2.7.1.11). Catalysed by 6-phosphofructokinase 1: 112562595.
* (S)-Malate <=> Pyruvate + CO2. (S)-Malate + NADP+ <=> Pyruvate + CO2 + NADPH + H+ (R00216, EC 1.1.1.40). Catalysed by malate dehydrogenase (oxaloacetate-decarboxylating)(NADP+): 112565732, 112567108.
* Sulfate <=> Adenylyl sulfate. ATP + Sulfate <=> Diphosphate + Adenylyl sulfate (R00529, EC 2.7.7.4). Catalysed by 3'-phosphoadenosine 5'-phosphosulfate synthase: 112557785.
* Adenylyl sulfate <=> 3'-Phosphoadenylyl sulfate. ATP + Adenylyl sulfate <=> ADP + 3'-Phosphoadenylyl sulfate (R00509, EC 2.7.1.25). Catalysed by 3'-phosphoadenosine 5'-phosphosulfate synthase: 112557785.
* Sulfite <=> Hydrogen sulfide. Hydrogen sulfide + 3 NADP+ + 3 H2O <=> Sulfite + 3 NADPH + 3 H+ (R00858, EC 1.8.1.2). Catalysed by sulfite reductase (NADPH) flavoprotein alpha-component: 112576619.
* Acetaldehyde <=> Acetate. Acetaldehyde + NAD+ + H2O <=> Acetate + NADH + H+ (R00710, EC 1.2.1.3). Catalysed by aldehyde dehydrogenase (NAD+): 112554276, 112566866; aldehyde dehydrogenase family 9 member A1: 112564937; aldehyde dehydrogenase family 7 member A1: 112553791.
* Glycolate <=> Glyoxylate. Glycolate + NADP+ <=> Glyoxylate + NADPH + H+ (R00465, EC 1.1.1.79). Catalysed by glyoxylate/hydroxypyruvate reductase: 112556418, 112556481, 112556482, 112556959, 112557523, 112559441, 112567491.
* Glycolate <=> Glyoxylate. Glycolate + Oxygen <=> Glyoxylate + Hydrogen peroxide (R00475, EC 1.1.3.15). Catalysed by (S)-2-hydroxy-acid oxidase: 112570213.
* Succinate <=> Succinyl-CoA. ITP + Succinate + CoA <=> IDP + Orthophosphate + Succinyl-CoA (R00727, EC 6.2.1.4). Catalysed by succinyl-CoA synthetase alpha subunit: 112564294; succinyl-CoA synthetase beta subunit: 112554792, 112572377.
* Fumarate + Acetoacetate <=> 4-Fumarylacetoacetate. Acetoacetate + Fumarate <=> 4-Fumarylacetoacetate + H2O (R01364, EC 3.7.1.2). Catalysed by fumarylacetoacetase: 112562650.
* Pyruvate <=> Phosphoenolpyruvate. ATP + Pyruvate <=> ADP + Phosphoenolpyruvate (R00200, EC 2.7.1.40). Catalysed by pyruvate kinase: 112556581, 112558048, 112558051.
* Phosphoenolpyruvate <=> 3-Phosphonopyruvate (R00661, EC 5.4.2.9). Catalysed by phosphoenolpyruvate phosphomutase: 112561240.
* 3-Phosphonopyruvate <=> Phosphonoacetaldehyde. 3-Phosphonopyruvate <=> Phosphonoacetaldehyde + CO2 (R04053, EC 4.1.1.82). Catalysed by phosphonopyruvate decarboxylase: 112559357.
* Pyruvate <=> Acetyl-CoA. Pyruvate + CoA + NAD+ <=> Acetyl-CoA + CO2 + NADH + H+ (R00209, EC 1.2.1.104). Catalysed by pyruvate dehydrogenase E1 component subunit alpha: 112565898, 112565899, 112565901; pyruvate dehydrogenase E1 component subunit beta: 112571545; dihydrolipoyl dehydrogenase: 112571605; pyruvate dehydrogenase E2 component (dihydrolipoyllysine-residue acetyltransferase): 112562108.
* Succinate semialdehyde <=> Succinate. Succinate semialdehyde + NAD+ + H2O <=> Succinate + NADH + H+ (R00713, EC 1.2.1.24). Catalysed by succinate-semialdehyde dehydrogenase: 112572351.
* Oxaloacetate <=> Phosphoenolpyruvate. GTP + Oxaloacetate <=> GDP + Phosphoenolpyruvate + CO2 (R00431, EC 4.1.1.32). Catalysed by phosphoenolpyruvate carboxykinase (GTP): 112553365, 112576707, 112576960.
* Oxaloacetate <=> Phosphoenolpyruvate. ITP + Oxaloacetate <=> IDP + Phosphoenolpyruvate + CO2 (R00726, EC 4.1.1.32). Catalysed by phosphoenolpyruvate carboxykinase (GTP): 112553365, 112576707, 112576960.
* L-Glutamate <=> 2-Oxoglutarate. L-Glutamate + NAD+ + H2O <=> 2-Oxoglutarate + Ammonia + NADH + H+ (R00243, EC 1.4.1.3). Catalysed by glutamate dehydrogenase (NAD(P)+): 112562857.
* 2-Oxoglutarate <=> Succinyl-CoA. 2-Oxoglutarate + CoA + NAD+ <=> Succinyl-CoA + CO2 + NADH + H+ (R08549, EC 1.2.1.105). Catalysed by 2-oxoglutarate dehydrogenase E1 component: 112571881; dihydrolipoyl dehydrogenase: 112571605; 2-oxoglutarate dehydrogenase E2 component (dihydrolipoamide succinyltransferase): 112570026.
* L-Glutamate <=> 4-Aminobutanoate. L-Glutamate <=> 4-Aminobutanoate + CO2 (R00261, EC 4.1.1.15). Catalysed by glutamate decarboxylase: 112556020.
* 4-Aminobutanoate <=> Succinate semialdehyde. 4-Aminobutanoate + 2-Oxoglutarate <=> Succinate semialdehyde + L-Glutamate (R01648, EC 2.6.1.19). Catalysed by 4-aminobutyrate aminotransferase / (S)-3-amino-2-methylpropionate transaminase: 112553977.
* L-Glutamate <=> L-Glutamyl-tRNA(Glu). tRNA(Glu) + L-Glutamate + ATP <=> L-Glutamyl-tRNA(Glu) + Diphosphate + AMP (R05578, EC 6.1.1.17). Catalysed by glutamyl-tRNA synthetase: 112555138; bifunctional glutamyl/prolyl-tRNA synthetase: 112570296.
* 5-Aminolevulinate <=> Porphobilinogen. 2 5-Aminolevulinate <=> Porphobilinogen + 2 H2O (R00036, EC 4.2.1.24). Catalysed by porphobilinogen synthase: 112574894.
* Porphobilinogen <=> Hydroxymethylbilane. 4 Porphobilinogen + H2O <=> Hydroxymethylbilane + 4 Ammonia (R00084, EC 2.5.1.61). Catalysed by hydroxymethylbilane synthase: 112568083.
* Hydroxymethylbilane <=> Uroporphyrinogen III. Hydroxymethylbilane <=> Uroporphyrinogen III + H2O (R03165, EC 4.2.1.75). Catalysed by uroporphyrinogen-III synthase: 112564574.
* Isocitrate <=> 2-Oxoglutarate. Isocitrate + NAD+ <=> 2-Oxoglutarate + CO2 + NADH + H+ (R00709, EC 1.1.1.41). Catalysed by isocitrate dehydrogenase (NAD+): 112553797, 112571544, 112575535.
* 3-Phospho-D-glycerate <=> 3-Phosphonooxypyruvate. 3-Phospho-D-glycerate + NAD+ <=> 3-Phosphonooxypyruvate + NADH + H+ (R01513, EC 1.1.1.95). Catalysed by D-3-phosphoglycerate dehydrogenase / 2-oxoglutarate reductase: 112564624.
* D-Ribose 5-phosphate <=> 5-Phospho-alpha-D-ribose 1-diphosphate. ATP + D-Ribose 5-phosphate <=> AMP + 5-Phospho-alpha-D-ribose 1-diphosphate (R01049, EC 2.7.6.1). Catalysed by ribose-phosphate pyrophosphokinase: 112560691, 112564560.
* L-Pipecolate <=> (S)-2,3,4,5-Tetrahydropyridine-2-carboxylate. L-Pipecolate + Oxygen <=> (S)-2,3,4,5-Tetrahydropyridine-2-carboxylate + Hydrogen peroxide (R02204, EC 1.5.3.7). Catalysed by sarcosine oxidase / L-pipecolate oxidase: 112563272.
* L-2-Aminoadipate 6-semialdehyde <=> L-2-Aminoadipate. L-2-Aminoadipate 6-semialdehyde + NAD+ + H2O <=> L-2-Aminoadipate + NADH + H+ (R03102, EC 1.2.1.31). Catalysed by aldehyde dehydrogenase family 7 member A1: 112553791.
* L-2-Aminoadipate 6-semialdehyde <=> L-2-Aminoadipate. L-2-Aminoadipate 6-semialdehyde + NADP+ + H2O <=> L-2-Aminoadipate + NADPH + H+ (R03103, EC 1.2.1.31). Catalysed by aldehyde dehydrogenase family 7 member A1: 112553791.
* Hydrogen sulfide + O-Acetyl-L-serine <=> Acetate + L-Cysteine. O-Acetyl-L-serine + Hydrogen sulfide <=> L-Cysteine + Acetate (R00897, EC 2.5.1.47). Catalysed by cysteine synthase: 112557489.
* L-Serine <=> 5,10-Methylenetetrahydromethanopterin. L-Serine + 5,6,7,8-Tetrahydromethanopterin <=> 5,10-Methylenetetrahydromethanopterin + Glycine + H2O (R09099, EC 2.1.2.1). Catalysed by glycine hydroxymethyltransferase: 112556100, 112562548.
* 2-Phospho-D-glycerate <=> 3-Phospho-D-glycerate (R01518, EC 5.4.2.11). Catalysed by 2,3-bisphosphoglycerate-dependent phosphoglycerate mutase: 112563809.
* alpha-D-Glucose 6-phosphate <=> beta-D-Fructose 6-phosphate (R02740, EC 5.3.1.9). Catalysed by glucose-6-phosphate isomerase: 112576813.
* Homogentisate <=> 4-Maleylacetoacetate. Homogentisate + Oxygen <=> 4-Maleylacetoacetate (R02519, EC 1.13.11.5). Catalysed by homogentisate 1,2-dioxygenase: 112565751.
* 4-Maleylacetoacetate <=> 4-Fumarylacetoacetate (R03181, EC 5.2.1.2). Catalysed by maleylacetoacetate isomerase: 112570720, 112571283.
* 3-Fumarylpyruvate <=> Fumarate + Pyruvate. 3-Fumarylpyruvate + H2O <=> Fumarate + Pyruvate (R01085, EC 3.7.1.5). Catalysed by acylpyruvate hydrolase: 112564088.
* S-(Hydroxymethyl)glutathione <=> S-Formylglutathione. S-(Hydroxymethyl)glutathione + NAD+ <=> S-Formylglutathione + NADH + H+ (R06983, EC 1.1.1.284). Catalysed by S-(hydroxymethyl)glutathione dehydrogenase / alcohol dehydrogenase: 112557442.
* S-Formylglutathione <=> Formate. S-Formylglutathione + H2O <=> Formate + Glutathione (R00527, EC 3.1.2.12). Catalysed by S-formylglutathione hydrolase: 112555177.
* 5-Methyltetrahydrofolate <=> 5,10-Methylenetetrahydrofolate. 5-Methyltetrahydrofolate + NADP+ <=> 5,10-Methylenetetrahydrofolate + NADPH + H+ (R01224, EC 1.5.1.53). Catalysed by methylenetetrahydrofolate reductase (NADPH): 112556142, 112556236.
* D-Gluconic acid <=> 6-Phospho-D-gluconate. ATP + D-Gluconic acid <=> ADP + 6-Phospho-D-gluconate (R01737, EC 2.7.1.12). Catalysed by gluconokinase: 112553925.
* Xanthine <=> Urate. Xanthine + NAD+ + H2O <=> Urate + NADH + H+ (R02103, EC 1.17.1.4). Catalysed by xanthine dehydrogenase/oxidase: 112558481, 112558482, 112558485, 112558486, 112558487, 112558498, 112558796, 112558798, 112558805, 112558811, 112560136, 112560812, 112570128, 112570129, 112570981, 112571030.
* Urea <=> HCO3- + Ammonia. Urea + 2 H2O <=> HCO3- + 2 Ammonia (R13420, EC 3.5.1.5). Catalysed by urease: 112557159.
* Ammonia <=> L-Glutamine. ATP + L-Glutamate + Ammonia <=> ADP + Orthophosphate + L-Glutamine (R00253, EC 6.3.1.2). Catalysed by glutamine synthetase: 112574735, 112574736, 112575231, 112575232, 112575665, 112576064.
* Acrylic acid <=> Acrylamide. Acrylic acid + Ammonia <=> Acrylamide + H2O (R05551, EC 3.5.1.4). Catalysed by amidase: 112570830, 112570831.
* 3'-Phosphoadenylyl sulfate <=> Adenylyl sulfate. 3'-Phosphoadenylyl sulfate + H2O <=> Adenylyl sulfate + Orthophosphate (R00508, EC 3.1.3.7). Catalysed by 3'(2'), 5'-bisphosphate nucleotidase: 112569845; Golgi-resident PAP phosphatase: 112573607.
* Sulfite <=> Sulfate. Sulfite + Oxygen + H2O <=> Sulfate + Hydrogen peroxide (R00533, EC 1.8.3.1). Catalysed by sulfite oxidase: 112568487.
* Hydrogen sulfide <=> S-Sulfanylglutathione. Hydrogen sulfide + Glutathione + Quinone <=> S-Sulfanylglutathione + Hydroquinone (R11929, EC 1.8.5.8). Catalysed by eukaryotic sulfide quinone oxidoreductase: 112556938.
* S-Sulfanylglutathione <=> Sulfite. S-Sulfanylglutathione + Oxygen + H2O <=> Glutathione + Sulfite (R08678, EC 1.13.11.18). Catalysed by sulfur dioxygenase: 112569058.
* Methanethiol <=> Hydrogen sulfide. Methanethiol + Oxygen + H2O <=> Hydrogen sulfide + Formaldehyde + Hydrogen peroxide (R01851, EC 1.8.3.4). Catalysed by methanethiol oxidase: 112554802, 112562490.
* Thiosulfate <=> Sulfite. Thiosulfate + Cyanide ion <=> Sulfite + Thiocyanate (R01931, EC 2.8.1.1). Catalysed by thiosulfate/3-mercaptopyruvate sulfurtransferase: 112558549, 112562799, 112569904.
* Carbamoyl phosphate <=> Ammonia + CO2. 2 ATP + Ammonia + CO2 + H2O <=> 2 ADP + Orthophosphate + Carbamoyl phosphate (R00149, EC 6.3.4.16). Catalysed by carbamoyl-phosphate synthase (ammonia): 112558598.
* D-Glucose 1-phosphate <=> UDP-glucose. UTP + D-Glucose 1-phosphate <=> Diphosphate + UDP-glucose (R00289, EC 2.7.7.9). Catalysed by UTP--glucose-1-phosphate uridylyltransferase: 112571345.
* UDP-glucose <=> UDP-glucuronate. UDP-glucose + H2O + 2 NAD+ <=> UDP-glucuronate + 2 NADH + 2 H+ (R00286, EC 1.1.1.22). Catalysed by UDPglucose 6-dehydrogenase: 112559054.
* O-Phospho-L-serine <=> L-Serine. O-Phospho-L-serine + H2O <=> L-Serine + Orthophosphate (R00582, EC 3.1.3.3). Catalysed by phosphoserine phosphatase: 112571556.
* Ethanol <=> Acetaldehyde. Ethanol + NAD+ <=> Acetaldehyde + NADH + H+ (R00754, EC 1.1.1.1). Catalysed by S-(hydroxymethyl)glutathione dehydrogenase / alcohol dehydrogenase: 112557442.
* D-Fructose <=> D-Fructose 1-phosphate. ATP + D-Fructose <=> ADP + D-Fructose 1-phosphate (R00866, EC 2.7.1.3). Catalysed by ketohexokinase: 112557004, 112566312.
* D-Fructose 1-phosphate <=> Glycerone phosphate. D-Fructose 1-phosphate <=> Glycerone phosphate + D-Glyceraldehyde (R02568, EC 4.1.2.13). Catalysed by fructose-bisphosphate aldolase, class I: 112561943, 112561944.
* alpha-D-Glucose <=> beta-D-Glucose (R01602, EC 5.1.3.3). Catalysed by aldose 1-epimerase: 112570188, 112570189.
* D-Glucono-1,5-lactone <=> D-Gluconic acid. D-Glucono-1,5-lactone + H2O <=> D-Gluconic acid (R01519, EC 3.1.1.17). Catalysed by gluconolactonase: 112573810, 112574060, 112574358.
* beta-D-Glucose <=> beta-D-Glucose 6-phosphate. ATP + beta-D-Glucose <=> ADP + beta-D-Glucose 6-phosphate (R01600, EC 2.7.1.1). Catalysed by hexokinase: 112565245, 112565246.
* beta-D-Glucose <=> beta-D-Glucose 6-phosphate. beta-D-Glucose + ADP <=> beta-D-Glucose 6-phosphate + AMP (R09086, EC 2.7.1.147). Catalysed by ADP-dependent glucokinase: 112553588, 112570119.
* alpha-D-Glucose <=> alpha-D-Glucose 6-phosphate. ATP + alpha-D-Glucose <=> ADP + alpha-D-Glucose 6-phosphate (R01786, EC 2.7.1.1). Catalysed by hexokinase: 112565245, 112565246.
* alpha-D-Glucose <=> alpha-D-Glucose 6-phosphate. alpha-D-Glucose + ADP <=> alpha-D-Glucose 6-phosphate + AMP (R09085, EC 2.7.1.147). Catalysed by ADP-dependent glucokinase: 112553588, 112570119.
* D-Glucose 1-phosphate <=> alpha-D-Glucose 6-phosphate (R00959, EC 5.4.2.2). Catalysed by phosphoglucomutase: 112574254; phosphoglucomutase / phosphopentomutase: 112558872.
* Butanoyl-CoA <=> Crotonoyl-CoA. Butanoyl-CoA + FAD <=> FADH2 + Crotonoyl-CoA (R01175, EC 1.3.8.1). Catalysed by butyryl-CoA dehydrogenase: 112561493.
* myo-Inositol <=> 2,4,6/3,5-Pentahydroxycyclohexanone. myo-Inositol + NAD+ <=> 2,4,6/3,5-Pentahydroxycyclohexanone + NADH + H+ (R01183, EC 1.1.1.18). Catalysed by myo-inositol 2-dehydrogenase / D-chiro-inositol 1-dehydrogenase: 112554776, 112571048.
* Benzoyl phosphate <=> Benzoate. Benzoyl phosphate + H2O <=> Benzoate + Orthophosphate (R01421, EC 3.6.1.7). Catalysed by acylphosphatase: 112569951, 112569964.
* Pyridoxamine <=> Pyridoxal. Pyridoxamine + H2O + Oxygen <=> Pyridoxal + Ammonia + Hydrogen peroxide (R01710, EC 1.4.3.5). Catalysed by pyridoxamine 5'-phosphate oxidase: 112563472.
* Pyridoxine <=> Pyridoxal. Pyridoxine + Oxygen <=> Pyridoxal + Hydrogen peroxide (R01711, EC 1.4.3.5). Catalysed by pyridoxamine 5'-phosphate oxidase: 112563472.
* L-Threonine <=> Glycine. L-Threonine <=> Glycine + Acetaldehyde (R00751, EC 4.1.2.48). Catalysed by threonine aldolase: 112556466.
* L-Rhamnonate <=> 2-Dehydro-3-deoxy-L-rhamnonate. L-Rhamnonate <=> 2-Dehydro-3-deoxy-L-rhamnonate + H2O (R03774, EC 4.2.1.90). Catalysed by L-rhamnonate dehydratase: 112559643, 112566491.
* epsilon-Caprolactone <=> 6-Hydroxyhexanoic acid. epsilon-Caprolactone + H2O <=> 6-Hydroxyhexanoic acid (R03751, EC 3.1.1.17). Catalysed by gluconolactonase: 112573810, 112574060, 112574358.
* LL-2,6-Diaminoheptanedioate <=> meso-2,6-Diaminoheptanedioate (R02735, EC 5.1.1.7). Catalysed by diaminopimelate epimerase: 112560326.
* meso-2,6-Diaminoheptanedioate <=> L-Lysine. meso-2,6-Diaminoheptanedioate <=> L-Lysine + CO2 (R00451, EC 4.1.1.20). Catalysed by diaminopimelate decarboxylase: 112570779.
* 3-Hydroxy-3-(4-methylpent-3-en-1-yl)glutaryl-CoA <=> 7-Methyl-3-oxo-6-octenoyl-CoA. 3-Hydroxy-3-(4-methylpent-3-en-1-yl)glutaryl-CoA <=> 7-Methyl-3-oxo-6-octenoyl-CoA + Acetate (R08090, EC 4.1.3.4). Catalysed by hydroxymethylglutaryl-CoA lyase: 112562345.
* 3-Hydroxy-5-methylhex-4-enoyl-CoA <=> 5-Methyl-3-oxo-4-hexenoyl-CoA. 3-Hydroxy-5-methylhex-4-enoyl-CoA + NAD+ <=> 5-Methyl-3-oxo-4-hexenoyl-CoA + NADH + H+ (R08094, EC 1.1.1.35). Catalysed by 3-hydroxyacyl-CoA dehydrogenase: 112569773.
* O-Phospho-L-serine <=> 3-Phosphonooxypyruvate. O-Phospho-L-serine + 2-Oxoglutarate <=> 3-Phosphonooxypyruvate + L-Glutamate (R04173, EC 2.6.1.52). Catalysed by phosphoserine aminotransferase: 112557253.
* Chloroacetaldehyde <=> Chloroacetic acid. Chloroacetaldehyde + NAD+ + H2O <=> Chloroacetic acid + NADH + H+ (R05286, EC 1.2.1.3). Catalysed by aldehyde dehydrogenase (NAD+): 112554276, 112566866.
* trans-3-Chloro-2-propene-1-ol <=> trans-3-Chloroallyl aldehyde. trans-3-Chloro-2-propene-1-ol + NAD+ <=> trans-3-Chloroallyl aldehyde + NADH + H+ (R05233, EC 1.1.1.1). Catalysed by S-(hydroxymethyl)glutathione dehydrogenase / alcohol dehydrogenase: 112557442.
* trans-3-Chloroallyl aldehyde <=> trans-3-Chloroacrylic acid. trans-3-Chloroallyl aldehyde + H2O <=> trans-3-Chloroacrylic acid + 2 H+ (R05237, EC 1.2.1.3). Catalysed by aldehyde dehydrogenase (NAD+): 112554276, 112566866.
* cis-3-Chloro-2-propene-1-ol <=> cis-3-Chloroallyl aldehyde. cis-3-Chloro-2-propene-1-ol + NAD+ <=> cis-3-Chloroallyl aldehyde + NADH + H+ (R05234, EC 1.1.1.1). Catalysed by S-(hydroxymethyl)glutathione dehydrogenase / alcohol dehydrogenase: 112557442.
* cis-3-Chloroallyl aldehyde <=> cis-3-Chloroacrylic acid. cis-3-Chloroallyl aldehyde + H2O <=> cis-3-Chloroacrylic acid + 2 H+ (R05238, EC 1.2.1.3). Catalysed by aldehyde dehydrogenase (NAD+): 112554276, 112566866.
* 1-Hydroxymethylnaphthalene <=> 1-Naphthaldehyde. 1-Hydroxymethylnaphthalene + NAD+ <=> 1-Naphthaldehyde + NADH + H+ (R06917, EC 1.1.1.1). Catalysed by S-(hydroxymethyl)glutathione dehydrogenase / alcohol dehydrogenase: 112557442.
* (2-Naphthyl)methanol <=> 2-Naphthaldehyde. (2-Naphthyl)methanol + NAD+ <=> 2-Naphthaldehyde + NADH + H+ (R06927, EC 1.1.1.1). Catalysed by S-(hydroxymethyl)glutathione dehydrogenase / alcohol dehydrogenase: 112557442.
* 2-Phenylacetamide <=> Phenylacetic acid. 2-Phenylacetamide + H2O <=> Phenylacetic acid + Ammonia (R02540, EC 3.5.1.4). Catalysed by amidase: 112570830, 112570831.
* Benzamide <=> Benzoate. Benzamide + H2O <=> Benzoate + Ammonia (R05590, EC 3.5.1.4). Catalysed by amidase: 112570830, 112570831.
* Citronellyl-CoA <=> Geranoyl-CoA. Citronellyl-CoA + Acceptor <=> Geranoyl-CoA + Reduced acceptor (R08089, EC 1.3.99.-). Catalysed by citronellyl-CoA dehydrogenase: 112556676.
* L-Fucose <=> L-Fucono-1,5-lactone. L-Fucose + NAD+ <=> L-Fucono-1,5-lactone + NADH + H+ (R08926, EC 1.1.1.122). Catalysed by D-threo-aldose 1-dehydrogenase: 112559491.
* L-Fuconate <=> 2-Dehydro-3-deoxy-L-fuconate. L-Fuconate <=> 2-Dehydro-3-deoxy-L-fuconate + H2O (R03688, EC 4.2.1.68). Catalysed by L-fuconate dehydratase: 112573207.
* 1D-chiro-Inositol <=> 1-Keto-D-chiro-inositol. 1D-chiro-Inositol + NAD+ <=> 1-Keto-D-chiro-inositol + NADH + H+ (R09951, EC 1.1.1.369). Catalysed by myo-inositol 2-dehydrogenase / D-chiro-inositol 1-dehydrogenase: 112554776, 112571048.

## Other genes on the map
* 112553892: alpha-methylacyl-CoA racemase-like [K01796; EC 5.1.99.4]
* 112564940: fucose mutarotase-like [K02431; EC 5.1.3.29]
* 112559040: pyruvate dehydrogenase protein X component, mitochondrial-like [K13997]

This pathway is Microbial metabolism in diverse environments - Pomacea canaliculata (golden apple snail).
KEGG pathway pcan01120
Class: Pathway map

## Modules complete in this genome
* Pentose phosphate pathway (Pentose phosphate cycle) (M00004)
* Pentose phosphate pathway, oxidative phase, glucose-6P => ribulose-5P (M00006)
* Pentose phosphate pathway, non-oxidative phase, fructose-6P => ribose-5P (M00007)
